One subsystem of Path2Models BMID000000142504, a genome-scale metabolic model of Enterococcus faecalis str. Symbioflor 1: 10 reactions and 9 genes.
The model assigns no subsystems; reactions are grouped by the KEGG pathway of their KEGG reaction, so a group may be only a fragment of its pathway. Arrows are two-way because the pipeline did not curate directions.

1. Biotinyl-5'-AMP:apo-[carboxylase] ligase (AMP-forming), EC 6.3.4.10, 6.3.4.11, 6.3.4.15, 6.3.4.9
   H(+) + AMP + Holo-[carboxylase] <=> biotinyl-5'-AMP + Apo-[carboxylase]  (intracellular)
   Genes: EFS1_2656
   KEGG R05145

2. biotin:CoA ligase (AMP-forming), EC 6.2.1.11, 6.3.4.10, 6.3.4.11, 6.3.4.15, 6.3.4.9
   H(+) + ATP + biotin <=> diphosphate(3-) + biotinyl-5'-AMP  (intracellular)
   Genes: EFS1_2656
   KEGG R01074

3. 3-hydroxyglutaryl-[acp]-methyl-ester:NADP+ oxidoreductase, EC 1.1.1.100
   H(+) + NADPH + 3-Ketoglutaryl-[acp] methyl ester <=> NADP(+) + 3-Hydroxyglutaryl-[acp] methyl ester  (intracellular)
   Genes: EFS1_1423 or EFS1_1583 or EFS1_2290
   KEGG R10116

4. 3-hydroxyglutaryl-[acp]-methyl-ester hydro-lyase, EC 4.2.1.59
   H2O + Enoylglutaryl-[acp] methyl ester <=> 3-Hydroxyglutaryl-[acp] methyl ester  (intracellular)
   Genes: EFS1_0224 or EFS1_2287
   KEGG R10117

5. glutaryl-[acp]-methyl-ester:NADP+ oxidoreductase, EC 1.3.1.10
   H(+) + NADPH + Enoylglutaryl-[acp] methyl ester <=> NADP(+) + Glutaryl-[acp] methyl ester  (intracellular)
   Genes: EFS1_0222
   KEGG R10118

6. glutaryl-[acp]-methyl-ester:malonyl-[acyl-carrier protein] C-acyltransferase (decarboxylating), EC 2.3.1.179, 2.3.1.41
   CO(2) + holo-[acyl-carrier protein] + 3-Ketopimeloyl-[acp] methyl ester <=> carboxyacetyl-[acyl-carrier protein] + Glutaryl-[acp] methyl ester  (intracellular)
   Genes: EFS1_0223 or EFS1_2289
   KEGG R10119

7. malonyl-[acyl-carrier protein]-methyl-ester:malonyl-[acyl-carrier protein] C-acyltransferase, EC 2.3.1.179, 2.3.1.41
   CO(2) + holo-[acyl-carrier protein] + 3-Ketoglutaryl-[acp] methyl ester <=> carboxyacetyl-[acyl-carrier protein] + Malonyl-[acp] methyl ester  (intracellular)
   Genes: EFS1_0223 or EFS1_2289
   KEGG R10115

8. 3-hydroxypimeloyl-[acp]-methyl-ester:NADP+ oxidoreductase, EC 1.1.1.100
   H(+) + NADPH + 3-Ketopimeloyl-[acp] methyl ester <=> NADP(+) + 3-Hydroxypimeloyl-[acp] methyl ester  (intracellular)
   Genes: EFS1_1423 or EFS1_1583 or EFS1_2290
   KEGG R10120

9. 3-hydroxypimeloyl-[acp]-methyl-ester hydro-lyase, EC 4.2.1.59
   H2O + Enoylpimeloyl-[acp] methyl ester <=> 3-Hydroxypimeloyl-[acp] methyl ester  (intracellular)
   Genes: EFS1_0224 or EFS1_2287
   KEGG R10121

10. pimelyl-[acyl-carrier protein]-methyl-ester:NADP+ oxidoreductase, EC 1.3.1.10
   H(+) + NADPH + Enoylpimeloyl-[acp] methyl ester <=> Pimelyl-[acyl-carrier protein] methyl ester + NADP(+)  (intracellular)
   Genes: EFS1_0222
   KEGG R10122

Subsystem: Biotin metabolism